Pathway: Nucleotide metabolism - Acinetobacter sp. DUT-2
KEGG pathway acw01232
Organism: Acinetobacter sp. DUT-2 (Prokaryotes > Bacteria > other Gammaproteobacteria > Acinetobacter)
Derived from the reference map by orthology, which does not show that the pathway is active here.
Only part of this genome's gene assignments is listed here.
Class: Pathway map

## Deoxyribonucleotide biosynthesis, ADP/GDP/CDP/UDP => dATP/dGTP/dCTP/dUTP (module M00053, complete in this genome)
1) ADP => dADP. dADP + Thioredoxin disulfide + H2O <=> Thioredoxin + ADP (R02017, EC 1.17.4.1). Catalysed by ribonucleoside-diphosphate reductase alpha chain: A0J50_13780; ribonucleoside-diphosphate reductase beta chain: A0J50_13785.
2) dADP <=> dATP. ATP + dADP <=> ADP + dATP (R01137, EC 2.7.4.6). Catalysed by nucleoside-diphosphate kinase: A0J50_14990.
3) New starting compound: GDP => dGDP. dGDP + Thioredoxin disulfide + H2O <=> GDP + Thioredoxin (R02019, EC 1.17.4.1). Catalysed by ribonucleoside-diphosphate reductase alpha chain: A0J50_13780; ribonucleoside-diphosphate reductase beta chain: A0J50_13785.
4) dGDP <=> dGTP. ATP + dGDP <=> ADP + dGTP (R01857, EC 2.7.4.6). Catalysed by nucleoside-diphosphate kinase: A0J50_14990.
5) New starting compound: CDP => dCDP. dCDP + Thioredoxin disulfide + H2O <=> Thioredoxin + CDP (R02024, EC 1.17.4.1). Catalysed by ribonucleoside-diphosphate reductase alpha chain: A0J50_13780; ribonucleoside-diphosphate reductase beta chain: A0J50_13785.
6) dCDP <=> dCTP. ATP + dCDP <=> ADP + dCTP (R02326, EC 2.7.4.6). Catalysed by nucleoside-diphosphate kinase: A0J50_14990.
7) New starting compound: UDP <=> dUDP. dUDP + Thioredoxin disulfide + H2O <=> Thioredoxin + UDP (R02018, EC 1.17.4.1). Catalysed by ribonucleoside-diphosphate reductase alpha chain: A0J50_13780; ribonucleoside-diphosphate reductase beta chain: A0J50_13785.
8) dUDP <=> dUTP. ATP + dUDP <=> ADP + dUTP (R02331, EC 2.7.4.6). Catalysed by nucleoside-diphosphate kinase: A0J50_14990.

## Pyrimidine deoxyribonucleotide biosynthesis, UDP => dTTP (module M00938, complete in this genome)
1) UDP <=> dUDP. Reaction R02018 (A0J50_13780, A0J50_13785), as in step 7 of module M00053.
2) dUDP <=> dUTP. Reaction R02331 (A0J50_14990), as in step 8 of module M00053.
3) dUTP => dUMP. dUTP + H2O <=> dUMP + Diphosphate (R02100, EC 3.6.1.23). Catalysed by dUTP diphosphatase: A0J50_13090.
4) dUMP => dTMP. dUMP + 5,10-Methylenetetrahydrofolate <=> Dihydrofolate + dTMP (R02101, EC 2.1.1.45). Catalysed by thymidylate synthase: A0J50_15185.
5) dTMP => dTDP. ATP + dTMP <=> ADP + dTDP (R02094, EC 2.7.4.9). Catalysed by dTMP kinase: A0J50_04560.
6) dTDP <=> dTTP. ATP + dTDP <=> ADP + dTTP (R02093, EC 2.7.4.6). Catalysed by nucleoside-diphosphate kinase: A0J50_14990.

## Guanine ribonucleotide biosynthesis, IMP => GDP,GTP (module M00050, complete in this genome)
1) IMP => Xanthosine 5'-phosphate. IMP + NAD+ + H2O <=> Xanthosine 5'-phosphate + NADH + H+ (R01130, EC 1.1.1.205). Catalysed by IMP dehydrogenase: A0J50_00745.
2) Xanthosine 5'-phosphate => GMP. ATP + Xanthosine 5'-phosphate + Ammonia <=> AMP + Diphosphate + GMP (R01230, EC 6.3.5.2). Catalysed by GMP synthase (glutamine-hydrolysing): A0J50_06610, A0J50_06760. Alternatively: ATP + Xanthosine 5'-phosphate + L-Glutamine + H2O <=> AMP + Diphosphate + GMP + L-Glutamate (R01231, EC 6.3.5.2). Catalysed by GMP synthase (glutamine-hydrolysing): A0J50_06610, A0J50_06760.
3) GMP <=> GDP. ATP + GMP <=> ADP + GDP (R00332, EC 2.7.4.8). Catalysed by guanylate kinase: A0J50_01530.
4) GDP <=> GTP. ATP + GDP <=> ADP + GTP (R00330, EC 2.7.4.6). Catalysed by nucleoside-diphosphate kinase: A0J50_14990.

## Pyrimidine ribonucleotide biosynthesis, UMP => UDP/UTP,CDP/CTP (module M00052, complete in this genome)
1) UMP <=> UDP. ATP + UMP <=> ADP + UDP (R00158, EC 2.7.4.22). Catalysed by uridylate kinase: A0J50_07290.
2) UDP <=> UTP. ATP + UDP <=> ADP + UTP (R00156, EC 2.7.4.6). Catalysed by nucleoside-diphosphate kinase: A0J50_14990.
3) UTP => CTP. ATP + UTP + Ammonia <=> ADP + Orthophosphate + CTP (R00571, EC 6.3.4.2). Catalysed by CTP synthase: pyrG (A0J50_07710). Alternatively: ATP + UTP + L-Glutamine + H2O <=> ADP + Orthophosphate + CTP + L-Glutamate (R00573, EC 6.3.4.2). Catalysed by CTP synthase: pyrG.
4) CTP <=> CDP. ATP + CDP <=> ADP + CTP (R00570, EC 2.7.4.6). Catalysed by nucleoside-diphosphate kinase: A0J50_14990.

## Adenine ribonucleotide degradation, AMP => Urate (module M00958, partly present)
1) AMP => IMP. Reaction R00181.
2) IMP => Inosine. IMP + H2O <=> Inosine + Orthophosphate (R01126, EC 3.1.3.5). Catalysed by 5'-nucleotidase: A0J50_08775.
3) From the substrate of step 1: AMP => Adenosine. AMP + H2O <=> Adenosine + Orthophosphate (R00183, EC 3.1.3.5). Catalysed by 5'-nucleotidase: A0J50_08775.
4) Adenosine => Inosine. Adenosine + H2O <=> Inosine + Ammonia (R01560, EC 3.5.4.4). Catalysed by adenosine deaminase: A0J50_13950; purine-nucleoside/S-methyl-5'-thioadenosine phosphorylase / adenosine deaminase: A0J50_13300.
5) Inosine <=> Hypoxanthine. Inosine + Orthophosphate <=> Hypoxanthine + alpha-D-Ribose 1-phosphate (R01863, EC 2.4.2.1). Catalysed by purine-nucleoside/S-methyl-5'-thioadenosine phosphorylase / adenosine deaminase: A0J50_13300; purine/pyrimidine-nucleoside phosphorylase: A0J50_15875.
6) Hypoxanthine => Xanthine. Reaction R01768 or R01769.
7) Xanthine => Urate. Reaction R02103 or R02107.

## Guanine ribonucleotide degradation, GMP => Urate (module M00959, partly present)
1) GMP => Guanosine. GMP + H2O <=> Guanosine + Orthophosphate (R01227, EC 3.1.3.5). Catalysed by 5'-nucleotidase: A0J50_08775.
2) Guanosine <=> Guanine. Guanosine + Orthophosphate <=> Guanine + alpha-D-Ribose 1-phosphate (R02147, EC 2.4.2.1). Catalysed by purine-nucleoside/S-methyl-5'-thioadenosine phosphorylase / adenosine deaminase: A0J50_13300; purine/pyrimidine-nucleoside phosphorylase: A0J50_15875.
3) Guanine => Xanthine. Guanine + H2O <=> Xanthine + Ammonia (R01676, EC 3.5.4.3). Catalysed by guanine deaminase: A0J50_10975, A0J50_17750.
4) Xanthine => Urate. Reaction R02103 or R02107.

## Adenine ribonucleotide biosynthesis, IMP => ADP,ATP (module M00049, partly present)
1) IMP => N6-(1,2-Dicarboxyethyl)-AMP. Reaction R01135.
2) N6-(1,2-Dicarboxyethyl)-AMP => AMP. Reaction R01083.
3) AMP <=> ADP. ATP + AMP <=> 2 ADP (R00127, EC 2.7.4.3). Catalysed by adenylate kinase: A0J50_12320.
4) ADP <=> ATP. ATP + NDP <=> ADP + Nucleoside triphosphate (R00331, EC 2.7.4.6). Catalysed by nucleoside-diphosphate kinase: A0J50_14990.

## Further reactions
  Hypoxanthine => IMP. IMP + Diphosphate <=> Hypoxanthine + 5-Phospho-alpha-D-ribose 1-diphosphate (R01132, EC 2.4.2.8). Catalysed by hypoxanthine phosphoribosyltransferase: A0J50_17755.
  dGTP => Deoxyguanosine. dGTP + H2O <=> Deoxyguanosine + Triphosphate (R01856, EC 3.1.5.1). Catalysed by dGTPase: A0J50_04445.
  dGMP => Deoxyguanosine. dGMP + H2O <=> Deoxyguanosine + Orthophosphate (R01968, EC 3.1.3.5). Catalysed by 5'-nucleotidase: A0J50_08775.
  Guanine => GMP. GMP + Diphosphate <=> Guanine + 5-Phospho-alpha-D-ribose 1-diphosphate (R01229, EC 2.4.2.22, 2.4.2.8). Catalysed by hypoxanthine phosphoribosyltransferase: A0J50_17755; xanthine phosphoribosyltransferase: A0J50_02245.
  dGMP <=> dGDP. ATP + dGMP <=> ADP + dGDP (R02090, EC 2.7.4.8). Catalysed by guanylate kinase: A0J50_01530.
  Uracil => UMP. UMP + Diphosphate <=> Uracil + 5-Phospho-alpha-D-ribose 1-diphosphate (R00966, EC 2.4.2.9). Catalysed by uracil phosphoribosyltransferase: upp (A0J50_13690).
  UMP => Uridine. UMP + H2O <=> Uridine + Orthophosphate (R00963, EC 3.1.3.5). Catalysed by 5'-nucleotidase: A0J50_08775.
  Uridine <=> Uracil. Uridine + Orthophosphate <=> Uracil + alpha-D-Ribose 1-phosphate (R01876, EC 2.4.2.2). Catalysed by purine/pyrimidine-nucleoside phosphorylase: A0J50_15875.
  CMP => Cytidine. CMP + H2O <=> Cytidine + Orthophosphate (R00511, EC 3.1.3.5). Catalysed by 5'-nucleotidase: A0J50_08775.
  CMP <=> CDP. ATP + CMP <=> ADP + CDP (R00512, EC 2.7.4.25). Catalysed by CMP/dCMP kinase: A0J50_09530.
  Cytidine <=> Cytosine. Cytidine + Orthophosphate <=> Cytosine + alpha-D-Ribose 1-phosphate (R02296, EC 2.4.2.2). Catalysed by purine/pyrimidine-nucleoside phosphorylase: A0J50_15875.
  dUMP => dUDP. ATP + dUMP <=> ADP + dUDP (R02098, EC 2.7.4.9). Catalysed by dTMP kinase: A0J50_04560.
  dUMP => Deoxyuridine. dUMP + H2O <=> Deoxyuridine + Orthophosphate (R02102, EC 3.1.3.5). Catalysed by 5'-nucleotidase: A0J50_08775.
  dCMP => Deoxycytidine. dCMP + H2O <=> Deoxycytidine + Orthophosphate (R01664, EC 3.1.3.5). Catalysed by 5'-nucleotidase: A0J50_08775.
  dCMP <=> dCDP. ATP + dCMP <=> ADP + dCDP (R01665, EC 2.7.4.25). Catalysed by CMP/dCMP kinase: A0J50_09530.
  dCTP => dUTP. dCTP + H2O <=> dUTP + Ammonia (R02325, EC 3.5.4.13). Catalysed by dCTP deaminase: dcd (A0J50_13585).
  dTMP => Thymidine. dTMP + H2O <=> Thymidine + Orthophosphate (R01569, EC 3.1.3.5). Catalysed by 5'-nucleotidase: A0J50_08775.
  Thymidine <=> Thymine. Thymidine + Orthophosphate <=> Thymine + 2-Deoxy-D-ribose 1-phosphate (R01570, EC 2.4.2.2). Catalysed by purine/pyrimidine-nucleoside phosphorylase: A0J50_15875.
  dTTP => dTMP. dTTP + H2O <=> dTMP + Diphosphate (R11323, EC 3.6.1.9). Catalysed by nucleoside triphosphate diphosphatase: A0J50_14370.
  Adenosine <=> Adenine. Adenosine + Orthophosphate <=> Adenine + alpha-D-Ribose 1-phosphate (R01561, EC 2.4.2.1). Catalysed by purine-nucleoside/S-methyl-5'-thioadenosine phosphorylase / adenosine deaminase: A0J50_13300; purine/pyrimidine-nucleoside phosphorylase: A0J50_15875.
  Xanthine => Xanthosine 5'-phosphate. Xanthosine 5'-phosphate + Diphosphate <=> Xanthine + 5-Phospho-alpha-D-ribose 1-diphosphate (R02142, EC 2.4.2.22, 2.4.2.8). Catalysed by hypoxanthine phosphoribosyltransferase: A0J50_17755; xanthine phosphoribosyltransferase: A0J50_02245.
  Xanthosine 5'-phosphate => Xanthosine. Xanthosine 5'-phosphate + H2O <=> Xanthosine + Orthophosphate (R02719, EC 3.1.3.5). Catalysed by 5'-nucleotidase: A0J50_08775.
  Xanthosine <=> Xanthine. Xanthosine + Orthophosphate <=> Xanthine + alpha-D-Ribose 1-phosphate (R02297, EC 2.4.2.1). Catalysed by purine/pyrimidine-nucleoside phosphorylase: A0J50_15875.
  ATP => AMP. ATP + H2O <=> AMP + Diphosphate (R00087, EC 3.6.1.9). Catalysed by nucleoside triphosphate diphosphatase: A0J50_14370.
  GTP => GMP. GTP + H2O <=> GMP + Diphosphate (R00426, EC 3.6.1.9). Catalysed by nucleoside triphosphate diphosphatase: A0J50_14370.
  UTP => UMP. UTP + H2O <=> UMP + Diphosphate (R00662, EC 3.6.1.9). Catalysed by nucleoside triphosphate diphosphatase: A0J50_14370.
  CTP => CMP. CTP + H2O <=> CMP + Diphosphate (R00515, EC 3.6.1.9). Catalysed by nucleoside triphosphate diphosphatase: A0J50_14370.
  XTP => Xanthosine 5'-phosphate. XTP + H2O <=> Xanthosine 5'-phosphate + Diphosphate (R02720, EC 3.6.1.66). Catalysed by XTP/dITP diphosphohydrolase: A0J50_15130.
  dIDP <=> dITP. ATP + dIDP <=> ADP + dITP (R03530, EC 2.7.4.6). Catalysed by nucleoside-diphosphate kinase: A0J50_14990.
  dITP => 2'-Deoxyinosine 5'-phosphate. dITP + H2O <=> 2'-Deoxyinosine 5'-phosphate + Diphosphate (R03531, EC 3.6.1.66). Catalysed by XTP/dITP diphosphohydrolase: A0J50_15130.
  2'-Deoxyinosine 5'-phosphate => Deoxyinosine. 2'-Deoxyinosine 5'-phosphate + H2O <=> Deoxyinosine + Orthophosphate (R12958, EC 3.1.3.5). Catalysed by 5'-nucleotidase: A0J50_08775.
  IDP <=> ITP. ATP + IDP <=> ADP + ITP (R00722, EC 2.7.4.6). Catalysed by nucleoside-diphosphate kinase: A0J50_14990.
  dAMP <=> dADP. ATP + dAMP <=> ADP + dADP (R01547, EC 2.7.4.3). Catalysed by adenylate kinase: A0J50_12320.
  dAMP => Deoxyadenosine. dAMP + H2O <=> Deoxyadenosine + Orthophosphate (R02088, EC 3.1.3.5). Catalysed by 5'-nucleotidase: A0J50_08775.
  Deoxyadenosine => Deoxyinosine. Deoxyadenosine + H2O <=> Deoxyinosine + Ammonia (R02556, EC 3.5.4.4). Catalysed by adenosine deaminase: A0J50_13950.

## Modules complete in this genome
  Guanine ribonucleotide biosynthesis, IMP => GDP,GTP (M00050)
  Pyrimidine ribonucleotide biosynthesis, UMP => UDP/UTP,CDP/CTP (M00052)
  Deoxyribonucleotide biosynthesis, ADP/GDP/CDP/UDP => dATP/dGTP/dCTP/dUTP (M00053)
  Pyrimidine deoxyribonucleotide biosynthesis, UDP => dTTP (M00938)
